One subsystem of Path2Models BMID000000142808, a genome-scale metabolic model of Borrelia afzelii (strain PKo): 5 reactions and 3 genes.
The model assigns no subsystems; reactions are grouped by the KEGG pathway of their KEGG reaction, so a group may be only a fragment of its pathway. Arrows are two-way because the pipeline did not curate directions.

- 2 H(+) + 3 H2O + 3 NADP(+) + hydrogen selenide <-> 5 H(+) + selenous acid + 3 NADPH in the intracellular. Hydrogen selenide:NADP+ oxidoreductase (EC 1.8.1.2, 1.8.1.9), encoded by BafPKo_0530. KEGG R03596.
- diphosphate(3-) + AMP + Sem-tRNA(Met) <-> L-selenomethionine + ATP + tRNA(Met) in the intracellular. Selenomethionine:tRNAMet ligase (AMP-forming) (EC 6.1.1.10), encoded by BafPKo_0603. KEGG R04773.
- H(+) + L-alanine zwitterion + an oxidized electron acceptor + hydrogen selenide <-> AH2 + L-selenocysteine zwitterion in the intracellular. L-selenocysteine selenide-lyase (L-alanine-forming) (EC 4.4.1.16), encoded by BafPKo_0082. KEGG R03599.
- H2O + Se-methyl-L-selenocysteine zwitterion <-> NH4(+) + pyruvate + methylselenol in the intracellular. Se-methyl-L-selenocysteine methaneselenol-lyase (deaminating; pyruvate-forming) (EC 4.4.1.16), encoded by BafPKo_0082. KEGG R09366.
- 2 H2O + 2 NADP(+) + methylselenol <-> 2 H(+) + Methylselenic acid + 2 NADPH in the intracellular. methaneselenol:NADP+ oxidoreductase (EC 1.8.1.9), encoded by BafPKo_0530. KEGG R09372.

Subsystem: Selenocompound metabolism